One subsystem of 157688.7 (emmamglass/ProbioticsAndWomensHealth), a genome-scale metabolic model of Leptotrichia hofstadii: 22 reactions and 24 genes.
The model file names no subsystems; reactions are grouped by the subsystem or pathway that their identifiers have in BiGG, VMH, KEGG or MetaCyc, so a group may be only a fragment of its pathway.
The model names genes by KEGG entries, such as lhf:JCM16775_0132. These are probably homologs, not this organism's own genes.

- L-Cystine + H2O ⇌ Thiocysteine + NH3 + Pyruvate in the cytosol. L-Cystine L-Cysteine-Lyase (Deaminating) (EC 4.4.1.1, 4.4.1.8), encoded by lhf:JCM16775_0132 or lhf:JCM16775_0808 or lhf:JCM16775_0976.
- (2R)-2-azaniumyl-4-{[(2R)-2-azaniumyl-2-carboxylatoethyl]sulfanyl}butanoate + H2O → Homocysteine + NH3 + Pyruvate in the cytosol. Beta-cystathionase (EC 4.4.1.8), encoded by lhf:JCM16775_0132 or lhf:JCM16775_0808 or lhf:JCM16775_0976.
- 5-Methyltetrahydrofolate + Homocysteine ⇌ L-Methionine + Tetrahydrofolate in the cytosol. 5-Methyltetrahydrofolate:L-homocysteine S-methyltransferase (EC 2.1.1.13), encoded by daa:AKL17_2636 or lhf:JCM16775_1507.
- 4-methylthio 2-oxobutyrate + L-Glutamate ⇌ 2-Oxoglutarate + L-Methionine in the cytosol. 2-keto-4-methylthiobutyrate transamination (EC 2.6.1.5, 2.6.1.57), encoded by mdv:C5Q96_00430.
- L-Cysteate + 2-Oxoglutarate ⇌ 3-Sulfopyruvate + L-Glutamate in the cytosol. L-Cysteate:2-oxoglutarate aminotransferase (EC 2.6.1.1), encoded by lhf:JCM16775_1283.
- 3-Sulfinoalanine + 2-Oxoglutarate ⇌ 3-Sulfinopyruvate + L-Glutamate in the cytosol. 3-Sulfino-L-Alanine:2-Oxoglutarate Aminotransferase (EC 2.6.1.1), encoded by lhf:JCM16775_1283.
- Mercaptopyruvate + L-Glutamate ⇌ 2-Oxoglutarate + L-Cysteine in the cytosol. CGT (EC 2.6.1.1, 2.6.1.3), encoded by lhf:JCM16775_1283.
- L-Cysteine + H2O → Pyruvate + NH3 + H+ + H2S in the cytosol. L-Cysteine Hydrogen-Sulfide-Lyase (Deaminating; Pyruvate-Forming) (EC 4.1.99.1, 4.4.1.1, 4.4.1.28), encoded by lhf:JCM16775_0132 or lhf:JCM16775_0808 or lhf:JCM16775_0976.
- H2S + O-Acetyl-L-serine → Acetate + L-Cysteine in the cytosol. Cysteine Synthase (EC 2.5.1.47, 2.5.1.65), encoded by pfla:Pflav_073950 or lhf:JCM16775_0056.
- H2O + ATP + L-Methionine → Phosphate + PPi + S-Adenosyl-L-methionine + H+ in the cytosol. Methionine Adenosyltransferase (EC 2.5.1.6), encoded by lhf:JCM16775_1522.
- DNA cytosine + S-Adenosyl-L-methionine ⇌ DNA 5-methylcytosine + S-Adenosyl-homocysteine + H+ in the cytosol. DNA (cytosine-5-)-methyltransferase (EC 2.1.1.37), encoded by lhf:JCM16775_0842 or aarg:Aargi30884_20100 or mani:DP067_03585 or lhf:JCM16775_0841 or lhf:JCM16775_0884 or lhf:JCM16775_2276.
- H2O + S-Adenosyl-homocysteine ⇌ S-Ribosylhomocysteine + Adenine in the cytosol. S-Adenosyl-L-homocysteine homocysteinylribohydrolase (EC 3.2.2.9), encoded by lhf:JCM16775_0126.
- 5-Methylthioadenosine + H2O ⇌ 5-Methylthio-D-ribose + Adenine in the cytosol. 5'-methylthioadenosine nucleosidase (EC 3.2.2.16, 3.2.2.9), encoded by lhf:JCM16775_0126.
- S-Ribosylhomocysteine → N-(3-Oxododecanoyl)homoserine lactone + Homocysteine in the cytosol. S-(5-deoxy-D-ribos-5-yl)-L-homocysteine homocysteine-lyase[(4S)-4,5-dihydroxypentan-2,3-dione-forming] (EC 4.4.1.21), encoded by lba:Lebu_1770.
- Homocysteine + 5-Methyltetrahydropteroyltri-L-glutamate → L-Methionine + Tetrahydropteroyltri-L-glutamate in the cytosol. 5-Methyltetrahydropteroyltriglutamate---Homocysteine S-Methyltransferase (EC 2.1.1.14), encoded by lhf:JCM16775_0847.
- S-Adenosyl-L-methionine + H+ → S-Adenosylmethioninamine + CO2 in the cytosol. Adenosylmethionine Decarboxylase (EC 4.1.1.50), encoded by lhf:JCM16775_0513.
- Putrescine + S-Adenosylmethioninamine ⇌ H+ + 5-Methylthioadenosine + Spermidine in the cytosol. Putrescine Aminopropyltransferase (EC 2.5.1.16), encoded by lhf:JCM16775_0516.
- Spermine + H+ + 5-Methylthioadenosine ⇌ Spermidine + S-Adenosylmethioninamine in the cytosol. S-Adenosylmethioninamine:Spermidine 3-Aminopropyltransferase (EC 2.5.1.16, 2.5.1.22), encoded by lhf:JCM16775_0516.
- Succinyl-CoA + L-Homoserine → O-Succinyl-L-homoserine + CoA in the cytosol. Homoserine O-Succinyltransferase (EC 2.3.1.46), encoded by lhf:JCM16775_1376.
- Acetyl-CoA + L-Homoserine → O-Acetyl-L-homoserine + CoA in the cytosol. Acetyl-CoA:L-homoserine O-acetyltransferase (EC 2.3.1.31), encoded by lhf:JCM16775_1376.
- Acetyl-CoA + L-Serine ⇌ CoA + O-Acetyl-L-serine in the cytosol. Serine Acetyltransferase (EC 2.3.1.30), encoded by lte:JMUB4039_0125.
- 2-Hydroxy-3-keto-5-methylthiopentenyl-1-phosphate + H2O → 1,2-dihydroxy-3-keto-5-methylthiopentene + Phosphate in the cytosol. 2-hydroxy-3-keto-5-methylthiopentenyl-1-phosphate phophatase (EC 3.1.3.77, 3.1.3.87), encoded by lhf:JCM16775_2278.

Subsystem: Cysteine and methionine metabolism